superpathway of glycol metabolism and degradation in an organism or community that the file does not name
Subsystem of Model Exported from COBRA Toolbox (FLAGlab/MetaPeNTACore), a genome-scale metabolic model of an organism or community that the file does not name. It holds 3 reactions and 5 genes.
The model file names no subsystems; reactions are grouped by the subsystem or pathway that their identifiers have in BiGG, VMH, KEGG or MetaCyc, so a group may be only a fragment of its pathway.

- NAD+ + (R)-glycerate ⇌ H+ + NADH + tartronate semialdehyde in the cytosol. (R)-Glycerate:NAD+ oxidoreductase (EC 1.1.1.-), encoded by G_PHVUL.002G249900 [PHVUL.002G249900] or G_PHVUL.002G308500 [PHVUL.002G308500].
- glycolate + an oxidized electron carrier ⇌ a reduced two electron carrier + glyoxylate in the cytosol. Glycolate dehydrogenase (EC 1.1.99.14), encoded by G_PHVUL.001G199000 [PHVUL.001G199000].
- H2O + acetyl-CoA + glyoxylate → H+ + CoA + (S)-malate in the cytosol. L-Malate glyoxylate-lyase (CoA-acetylating) (EC 2.3.3.9), encoded by G_PHVUL.003G209101 [PHVUL.003G209101] or G_PHVUL.003G209200 [PHVUL.003G209200].